One subsystem of Lactobacillus casei strain LC5 (Tjmoutinho/Lactobacillus), a genome-scale metabolic model of Lacticaseibacillus casei: 3 reactions and 2 genes.
The model file names no subsystems; reactions are grouped by the subsystem or pathway that their identifiers have in BiGG, VMH, KEGG or MetaCyc, so a group may be only a fragment of its pathway.

1. (S)-malate hydro-lyase (fumarate-forming), EC 4.2.1.2
   L-Malate <=> H2O + Fumarate  (cytosol)
   Genes: 1582__SBML_DOTcSBML_DOT__peg_._2416

2. 3-Carboxy-1-hydroxypropyl-ThPP:lipoamde, EC 1.2.4.2
   Lipoamide + 3-Carboxy-1-hydroxypropyl-ThPP <=> TPP + S-Succinyldihydrolipoamide  (cytosol)
   Genes: 1582__SBML_DOTcSBML_DOT__peg_._490

3. 2-Oxoglutarate:Thiamin diphosphate 2-oxidoreductase(decarboxylating, EC 1.2.4.2
   2-Oxoglutarate + TPP + H+ => CO2 + 3-Carboxy-1-hydroxypropyl-ThPP  (cytosol)
   Genes: 1582__SBML_DOTcSBML_DOT__peg_._490

Subsystem: Citrate cycle (TCA cycle)